Starch and sucrose metabolism in Fusobacterium necrophorum subsp funduliforme ATCC 51357
Subsystem of AGORA2 Fusobacterium necrophorum subsp funduliforme ATCC 51357, a genome-scale metabolic model of Fusobacterium necrophorum subsp funduliforme ATCC 51357, version 2.01. It holds 6 reactions and 3 genes.

reaction | equation | compartment | EC | gene rule | PMID
Amylomaltase (maltotriose) | Maltose + maltotriose => D-glucose + Maltotetraose | cytosol | 2.4.1.25 | HMPREF1049_RS08225 | -
Amylomaltase (maltotetraose) | Maltose + Maltotetraose => D-glucose + maltopentaose | cytosol | 2.4.1.25 | HMPREF1049_RS08225 | -
Amylomaltase (maltopentaose) | Maltose + maltopentaose => D-glucose + Maltohexaose | cytosol | 2.4.1.25 | HMPREF1049_RS08225 | -
Amylomaltase (maltohexaose) | Maltose + Maltohexaose => D-glucose + maltoheptaose | cytosol | 2.4.1.25 | HMPREF1049_RS08225 | -
glycogen synthase (ADPGlc) | ADP alpha-D-glucoside(2-) => ADP + Glycogen + H+ | cytosol | 2.4.1.21 | HMPREF1049_RS06995 | -
glycogen phosphorylase | Glycogen + phosphate => D-Glucose 1-phosphate | cytosol | - | HMPREF1049_RS06975 | -